Glycine, serine and threonine metabolism in Lactobacillus johnsonii
Subsystem of Lactobacillus johnsonii strain 770_LJOH (Tjmoutinho/Lactobacillus), a genome-scale metabolic model of Lactobacillus johnsonii. It holds 11 reactions and 9 genes.
The model file names no subsystems; reactions are grouped by the subsystem or pathway that their identifiers have in BiGG, VMH, KEGG or MetaCyc, so a group may be only a fragment of its pathway.

reaction | equation | compartment | EC | gene rule | PMID
ATP:L-aspartate 4-phosphotransferase | ATP + L-Aspartate <=> ADP + 4-Phospho-L-aspartate | cytosol | 2.7.2.4 | 33959_._145_._peg_._1572 | -
L-Aspartate-4-semialdehyde:NADP+ oxidoreductase (phosphorylating) | NADPH + H+ + 4-Phospho-L-aspartate => NADP + Phosphate + L-Aspartate4-semialdehyde | cytosol | 1.2.1.11 | 33959_._145_._peg_._1573 or 33959_._145_._peg_._1573 | -
L-Homoserine:NAD+ oxidoreductase | NAD + L-Homoserine <=> NADH + H+ + L-Aspartate4-semialdehyde | cytosol | 1.1.1.3 | 33959_._145_._peg_._1575 or 33959_._145_._peg_._1575 | -
L-Homoserine:NADP+ oxidoreductase | NADP + L-Homoserine <=> NADPH + H+ + L-Aspartate4-semialdehyde | cytosol | 1.1.1.3 | 33959_._145_._peg_._1575 or 33959_._145_._peg_._1575 | -
ATP:(R)-glycerate 3-phosphotransferase | ATP + Glycerate <=> ADP + H+ + 3-Phosphoglycerate | cytosol | 2.7.1.31 | 33959_._145_._peg_._655 or 33959_._145_._peg_._926 | -
ATP:L-homoserine O-phosphotransferase | ATP + L-Homoserine <=> ADP + H+ + O-Phospho-L-homoserine | cytosol | 2.7.1.39 | 33959_._145_._peg_._1576 | -
O-phospho-L-homoserine phosphate-lyase (adding water;L-threonine-forming) | H2O + O-Phospho-L-homoserine => Phosphate + L-Threonine | cytosol | 4.2.3.1, 4.2.99.2 | 33959_._145_._peg_._1574 | -
rxn12191 | NADP + Choline <=> NADPH + H+ + Betaine aldehyde | cytosol | 1.1.1.-, 1.1.1.1 | 33959_._145_._peg_._1270 | -
choline dehydrogenase | NAD + Choline <=> NADH + H+ + Betaine aldehyde | cytosol | 1.1.1.1 | 33959_._145_._peg_._1270 | -
S-Adenosyl-L-methionine:glycine N-methyltransferase | S-Adenosyl-homocysteine + H+ + Sarcosine => S-Adenosyl-L-methionine + Glycine | cytosol | 2.1.1.156, 2.1.1.162, 2.1.1.20 | - | -
5,10-Methylenetetrahydrofolate:glycine hydroxymethyltransferase | H2O + Glycine + 5-10-Methylenetetrahydrofolate <=> L-Serine + Tetrahydrofolate | cytosol | 2.1.2.1 | 33959_._145_._peg_._1030 | -